# Cardiolipin Biosynthesis CL(a-13:0/i-21:0/a-13:0/i-13:0)[rac] (SMP0529012)

Organism: Mus musculus
Category: Metabolite Pathway / Metabolic

## Description
Cardiolipin (CL) is an important component of the inner mitochondrial membrane where it constitutes about 20% of the total lipid composition. It is essential for the optimal function of numerous enzymes that are involved in mitochondrial energy metabolism (Wikipedia). Cardiolipin biosynthesis occurs mainly in the mitochondria, but there also exists an alternative synthesis route for CDP-diacylglycerol that takes place in the endoplasmic reticulum. This second route may supplement this pathway. All membrane-localized enzymes are coloured dark green in the image. First, dihydroxyacetone phosphate (or glycerone phosphate) from glycolysis is used by the cytosolic enzyme glycerol-3-phosphate dehydrogenase [NAD(+)] to synthesize sn-glycerol 3-phosphate. Second, the mitochondrial outer membrane enzyme glycerol-3-phosphate acyltransferase esterifies an acyl-group to the sn-1 position of sn-glycerol 3-phosphate to form 1-acyl-sn-glycerol 3-phosphate (lysophosphatidic acid or LPA). Third, the enzyme 1-acyl-sn-glycerol-3-phosphate acyltransferase converts LPA into phosphatidic acid (PA or 1,2-diacyl-sn-glycerol 3-phosphate) by esterifying an acyl-group to the sn-2 position of the glycerol backbone. PA is then transferred to the inner mitochondrial membrane to continue cardiolipin synthesis. Fourth, magnesium-dependent phosphatidate cytidylyltransferase catalyzes the conversion of PA into CDP-diacylglycerol. Fifth, CDP-diacylglycerol--glycerol-3-phosphate 3-phosphatidyltransferase synthesizes phosphatidylglycerophosphate (PGP). Sixth, phosphatidylglycerophosphatase and protein-tyrosine phosphatase dephosphorylates PGP to form phosphatidylglycerol (PG). Last, cardiolipin synthase catalyzes the synthesis of cardiolipin by transferring a phosphatidyl group from a second CDP-diacylglycerol to PG. It requires a divalent metal cation cofactor.

## Reactions among these elements
1. Dihydroxyacetone phosphate + NADH => Glycerol 3-phosphate + NAD; enzyme: Glycerol-3-phosphate dehydrogenase [NAD(+)], cytoplasmic (Gpd1)
2. Anteisotridecanoyl-CoA + Glycerol 3-phosphate => Coenzyme A + LysoPA(a-13:0/0:0); enzyme: Glycerol-3-phosphate acyltransferase
3. LysoPA(a-13:0/0:0) + Isoheneicosanoyl-CoA => PA(a-13:0/i-21:0) + Coenzyme A; enzyme: 1-Acyl-sn-glycerol-3-phosphate acyltransferase epsilon
4. Cytidine triphosphate + PA(a-13:0/i-21:0) => Pyrophosphate + CDP-DG(a-13:0/i-21:0); enzyme: Phosphatidate cytidylyltransferase 2
5. CDP-DG(a-13:0/i-21:0) + Glycerol 3-phosphate => PGP(a-13:0/i-21:0) + Cytidine monophosphate; enzyme: CDP-diacylglycerol--glycerol-3-phosphate 3-phosphatidyltransferase, mitochondrial

## Proteins
Glycerol-3-phosphate dehydrogenase [NAD(+)], cytoplasmic (Gpd1, P13707); Glycerol-3-phosphate dehydrogenase [NAD(+)], cytoplasmic (Gpd1, Q5DTS5); 1-Acyl-sn-glycerol-3-phosphate acyltransferase epsilon (Agpat5, Q9D1E8); 1-acyl-sn-glycerol-3-phosphate acyltransferase epsilon (Agpat5, Q8CGN6); Phosphatidate cytidylyltransferase 2 (Cds2, Q99L43); Phosphatidate cytidylyltransferase 2 (Cds2, Q6NSU1); CDP-diacylglycerol--glycerol-3-phosphate 3-phosphatidyltransferase, mitochondrial (Pgs1, Q8BHF7); CDP-diacylglycerol--glycerol-3-phosphate 3-phosphatidyltransferase, mitochondrial (Pgs1, Q8R4R7); Phosphatidylglycerophosphatase and protein-tyrosine phosphatase 1 (Ptpmt1, Q66GT5); Phosphatidylglycerophosphatase and protein-tyrosine phosphatase 1 (Ptpmt1, Q9D622); Glycerol-3-phosphate acyltransferase; Cardiolipin synthase

## Genes in the diagram
Gpam, Crls1

## Metabolites
Anteisotridecanoyl-CoA; CDP-DG(a-13:0/i-13:0); CDP-DG(a-13:0/i-21:0); Coenzyme A; Cytidine monophosphate; Cytidine triphosphate; Dihydroxyacetone phosphate; Glycerol 3-phosphate; Hydrogen Ion; Isoheneicosanoyl-CoA; LysoPA(a-13:0/0:0); NAD; NADH; PA(a-13:0/i-21:0); PG(16:0/16:0); PGP(a-13:0/i-21:0); Phosphate; Pyrophosphate; Water

## References
PMID 3027100, PMID 3755721, PMID 3015943, PMID 1721057, PMID 16682971, PMID 16141072